Path2Models BMID000000141824: Pentose phosphate pathway
Organism: Campylobacter concisus (strain 13826)
14 reactions and 19 genes.
The model assigns no subsystems; reactions are grouped by the KEGG pathway of their KEGG reaction, so a group may be only a fragment of its pathway. Arrows are two-way because the pipeline did not curate directions.

reaction | equation | compartment | EC | gene rule | PMID
D-fructose-1,6-bisphosphate D-glyceraldehyde-3-phosphate-lyase (glycerone-phosphate-forming) | D-fructofuranose 1,6-bisphosphate(4-) <-> D-glyceraldehyde 3-phosphate + glycerone phosphate | intracellular | 4.1.2.13 | CCC13826_2070 or MetaCyc_GHAC_1321_MONOMER or MetaCyc_GHAC_2062_MONOMER | -
Sedoheptulose-7-phosphate:D-glyceraldehyde-3-phosphate glycolaldehyde transferase | sedoheptulose 7-phosphate(2-) + D-glyceraldehyde 3-phosphate <-> D-xylulose 5-phosphate(2-) + D-ribose 5-phosphate | intracellular | 2.2.1.1 | CCC13826_1735 or MetaCyc_GHAC_1724_MONOMER or MetaCyc_GHAC_1953_MONOMER | -
ATP:D-ribose-5-phosphate diphosphotransferase | H(+) + AMP + 5-phosphoribosyl diphosphate <-> ATP + D-ribose 5-phosphate | intracellular | 2.7.6.1 | CCC13826_1015 or MetaCyc_GHAC_1437_MONOMER | -
D-ribose-5-phosphate aldose-ketose-isomerase | D-ribulose 5-phosphate(2-) <-> D-ribose 5-phosphate | intracellular | 5.3.1.20, 5.3.1.6 | CCC13826_2228 or MetaCyc_GHAC_617_MONOMER | -
D-Ribose 1,5-phosphomutase | alpha-D-ribose 1-phosphate(2-) <-> D-ribose 5-phosphate | intracellular | 5.4.2.2, 5.4.2.7 | CCC13826_0666 | -
D-Fructose 6-phosphate:D-glyceraldehyde-3-phosphate glycolaldehyde transferase | D-xylulose 5-phosphate(2-) + D-erythrose 4-phosphate(2-) <-> D-glyceraldehyde 3-phosphate + beta-D-fructofuranose 6-phosphate(2-) | intracellular | 2.2.1.1 | CCC13826_1735 or MetaCyc_GHAC_1724_MONOMER or MetaCyc_GHAC_1953_MONOMER | -
sedoheptulose-7-phosphate:D-glyceraldehyde-3-phosphate glyceronetransferase | D-erythrose 4-phosphate(2-) + beta-D-fructofuranose 6-phosphate(2-) <-> sedoheptulose 7-phosphate(2-) + D-glyceraldehyde 3-phosphate | intracellular | 2.2.1.2 | CCC13826_1583 or MetaCyc_GHAC_591_MONOMER or MetaCyc_GHAC_1579_MONOMER | -
D-glyceraldehyde 3-phosphate:NADP+ oxidoreductase | H2O + NADP(+) + D-glyceraldehyde 3-phosphate <-> 2 H(+) + 3-phospho-D-glycerate + NADPH | intracellular | 1.2.1.9 | MetaCyc_GHAC_1591_MONOMER | -
D-Fructose-1,6-bisphosphate 1-phosphohydrolase | H2O + D-fructofuranose 1,6-bisphosphate(4-) <-> beta-D-fructofuranose 6-phosphate(2-) + phosphate | intracellular | 3.1.3.11 | CCC13826_1544 or MetaCyc_GHAC_552_MONOMER | -
alpha-D-Glucose 6-phosphate ketol-isomerase | beta-D-fructofuranose 6-phosphate(2-) <-> alpha-D-glucose 6-phosphate(2-) | intracellular | 5.3.1.9 | CCC13826_0430 or MetaCyc_GHAC_1508_MONOMER | -
alpha-D-Glucose 6-phosphate ketol-isomerase | alpha-D-glucose 6-phosphate(2-) <-> beta-D-glucose 6-phosphate(2-) | intracellular | 5.1.3.15, 5.3.1.9 | CCC13826_0430 | -
ATP:D-fructose-6-phosphate 1-phosphotransferase | H(+) + D-fructofuranose 1,6-bisphosphate(4-) + ADP <-> ATP + beta-D-fructofuranose 6-phosphate(2-) | intracellular | 2.7.1.11 | CCC13826_1544 | -
ADP:D-fructose-6-phosphate 1-phosphotransferase | H(+) + AMP + D-fructofuranose 1,6-bisphosphate(4-) <-> ADP + beta-D-fructofuranose 6-phosphate(2-) | intracellular | 2.7.1.146 | CCC13826_1544 | -
D-Ribulose-5-phosphate 3-epimerase | D-xylulose 5-phosphate(2-) <-> D-ribulose 5-phosphate(2-) | intracellular | 5.1.3.1 | - | -

Genes: CCC13826_2070, MetaCyc_GHAC_1321_MONOMER, MetaCyc_GHAC_2062_MONOMER, CCC13826_1544, MetaCyc_GHAC_552_MONOMER, CCC13826_0430, MetaCyc_GHAC_1508_MONOMER, CCC13826_1015, MetaCyc_GHAC_1437_MONOMER, CCC13826_1735, MetaCyc_GHAC_1724_MONOMER, MetaCyc_GHAC_1953_MONOMER, CCC13826_2228, MetaCyc_GHAC_617_MONOMER, CCC13826_1583, MetaCyc_GHAC_591_MONOMER, MetaCyc_GHAC_1579_MONOMER, CCC13826_0666, MetaCyc_GHAC_1591_MONOMER